eciCG875_repaired (xueliang20/MPECMM): Alanine and Aspartate Metabolism
Organism: Corynebacterium glutamicum ATCC 13032
8 reactions.
The model file names no subsystems; reactions are grouped by the subsystem or pathway that their identifiers have in BiGG, VMH, KEGG or MetaCyc, so a group may be only a fragment of its pathway.

1. Aspartate transaminase, EC 2.6.1.1
   2-Oxoglutarate + L-Aspartate <=> L-Glutamate + Oxaloacetate  (cytosol)
   Rhea 21824, 21827; KEGG R00355; MetaNetX MNXR96079

2. L-alanine transaminase, EC 2.6.1.2
   4e-06 prot_Q8NLU2 + L-Glutamate + Pyruvate <=> L-Alanine + 2-Oxoglutarate  (cytosol)
   Rhea 19453, 19455; KEGG R00258; MetaNetX MNXR95698

3. Alanine racemase, EC 5.1.1.1
   8.3e-05 prot_Q8RSU9 + L-Alanine <=> D-Alanine  (cytosol)
   Rhea 20252, 20251; KEGG R00401; MetaNetX MNXR95693

4. D-Amino acid dehydrogenase, EC 1.4.99.1
   3e-06 prot_Q8NLD0 + D-Alanine + FAD + H2O <=> FADH2 + Ammonium + Pyruvate  (cytosol)
   MetaNetX MNXR97073

5. Asparagine synthase (glutamine-hydrolysing), EC 6.3.5.4
   3.3e-05 prot_Q8NNK1 + ATP + H2O + L-Aspartate + L-Glutamine <=> H+ + L-Glutamate + AMP + Diphosphate + L-Asparagine  (cytosol)
   Rhea 12231, 12229; KEGG R00578; MetaNetX MNXR96059

6. L-asparaginase, EC 3.5.1.38, 3.5.5.4, 3.5.1.1
   2.5e-05 prot_Q8NNP5 + H2O + L-Asparagine <=> L-Aspartate + Ammonium  (cytosol)
   Rhea 21017, 21019; KEGG R00485; MetaNetX MNXR96056

7. Asparagine synthetase, EC 6.3.1.1, 6.3.5.4
   3.3e-05 prot_Q8NNK1 + ATP + L-Aspartate + Ammonium <=> H+ + AMP + Diphosphate + L-Asparagine  (cytosol)
   Rhea 11372, 11375; KEGG R00483; MetaNetX MNXR96060

8. L-aspartase, EC 4.3.1.1
   L-Aspartate <=> Ammonium + Fumarate  (cytosol)
   Rhea 16603, 16604; KEGG R00490; MetaNetX MNXR96099